One subsystem of Reduced_model_CF_WT_P6_Bio142 (LewisLabUCSD/iCHO3K), a genome-scale metabolic model of an organism or community that the file does not name: 5 reactions and 9 genes.

- h2o + hyaluronan -> d-glucuronate + hyaluronan degradation product 1 in the lysosome. beta-glucuronidase, lysosomal, encoded by Gusb or Hyal3.
- h2o + hyaluronan degradation product 1 -> n-acetyl-d-glucosamine + hyaluronan biosynthesis, precursor 1 in the lysosome. beta-N-acetylhexosaminidase, lysosomal, encoded by Hexa or (Hexa and LOC100756663 and LOC100756951 and LOC100766960).
- 2 h2o + hyaluronan biosynthesis, precursor 1 -> n-acetyl-d-glucosamine + d-glucuronate in the lysosome. beta-glucuronidase, lysosomal, encoded by Gusb.
- udp-d-glucuronate [cytosol] + udp-n-acetyl-d-glucosamine [cytosol] -> 2 H+ [cytosol] + 2 udp c9h11n2o12p2 [cytosol] + hyaluronan biosynthesis, precursor 1 [extracellular space]. hyaluronan synthase, encoded by Has2 or Has3 or LOC113833756.
- udp-d-glucuronate [cytosol] + udp-n-acetyl-d-glucosamine [cytosol] + hyaluronan biosynthesis, precursor 1 [extracellular space] -> 2 H+ [cytosol] + 2 udp c9h11n2o12p2 [cytosol] + hyaluronan [extracellular space]. hyaluronan synthase, encoded by Has2 or Has3 or LOC113833756.

Genes: Gusb, Hyal3, Has2, Has3, LOC113833756, Hexa, LOC100756663, LOC100756951, LOC100766960

Subsystem: HYALURONAN METABOLISM